# Degradation of aromatic compounds - Eubacterium siraeum 70/3
KEGG pathway esu01220
Organism: Eubacterium siraeum 70/3 (Prokaryotes > Bacteria > Clostridia > unclassified Oscillospiraceae)
Projected from a reference pathway through KEGG orthologs, so not all of it need apply to this organism.
Class: Pathway map

Microorganisms are known to be capable of degrading diverse chemical substances including man-made chemicals in the environment that are mostly aromatic compounds. This diagram illustrates combination patterns of reaction modules for biodegradation of aromatic compounds, consisting of three main types of ring dihydroxylation modules, followed by meta- or ortho-cleavage modules, together with an optional preprocessing module for converting methyl group to carboxyl group on the aromatic ring.

Reactions
- 4-Hydroxy-2-oxopentanoate => Pyruvate + Acetaldehyde. Acetaldehyde + Pyruvate <=> 4-Hydroxy-2-oxopentanoate (R00750, EC 4.1.3.39). Catalysed by 4-hydroxy 2-oxovalerate aldolase: EUS_17010.
- Acetaldehyde => Acetyl-CoA. Acetaldehyde + CoA + NAD+ <=> Acetyl-CoA + NADH + H+ (R00228, EC 1.2.1.10). Catalysed by acetaldehyde dehydrogenase / alcohol dehydrogenase: EUS_24510.
- 2-Carboxy-2,5-dihydro-5-oxofuran-2-acetate => 2-Oxo-2,3-dihydrofuran-5-acetate. 2-Carboxy-2,5-dihydro-5-oxofuran-2-acetate <=> 2-Oxo-2,3-dihydrofuran-5-acetate + CO2 (R03470, EC 4.1.1.44). Catalysed by 4-carboxymuconolactone decarboxylase: EUS_04170.
- 1-Hydroxymethylnaphthalene => 1-Naphthaldehyde. 1-Hydroxymethylnaphthalene + NAD+ <=> 1-Naphthaldehyde + NADH + H+ (R06917, EC 1.1.1.1). Catalysed by acetaldehyde dehydrogenase / alcohol dehydrogenase: EUS_24510.
- (2-Naphthyl)methanol => 2-Naphthaldehyde. (2-Naphthyl)methanol + NAD+ <=> 2-Naphthaldehyde + NADH + H+ (R06927, EC 1.1.1.1). Catalysed by acetaldehyde dehydrogenase / alcohol dehydrogenase: EUS_24510.
